Path2Models BMID000000142787: Reactions with no subsystem
Organism: Listeria monocytogenes serotype 4a (strain L99)
20 reactions and 29 genes.

1. succinate:acceptor oxidoreductase (MNXR56677_i), EC 1.3.99.1
   AH2 + fumarate(2-) <-> succinate(2-) + an oxidized electron acceptor  (intracellular)
   Genes: lmo4a_0373
   KEGG R00412

2. R02508 (MNXR15065_i), EC 2.5.1.48
   H(+) + succinate(2-) + cystathionine <-> L-cysteine zwitterion + O-succinyl-L-homoserinate(1-)  (intracellular)
   Genes: lmo4a_1737
   KEGG R02508

3. O3-acetyl-L-serine:thiosulfate 2-amino-2-carboxyethyltransferase (reducing, L-cysteine-forming) (MNXR15807_i), EC 2.5.1.47, 2.5.1.49, 4.2.99.8
   H(+) + thioredoxin + trioxidosulfanidosulfate(1-) + O-acetyl-L-serine zwitterion <-> thioredoxin disulfide + acetate + L-cysteine zwitterion + HSO(3)(-)  (intracellular)
   Genes: lmo4a_0239 or lmo4a_0611
   KEGG R04859

4. citrate oxaloacetate-lyase (forming acetate from the pro-S carboxymethyl group of citrate) (MNXR1171_i), EC 4.1.3.6
   citrate <-> acetate + oxaloacetate  (intracellular)
   Genes: lmo4a_1623
   KEGG R00362

5. methanol:hydrogen-peroxide oxidoreductase (MNXR4427_i), EC 1.11.1.21, 1.11.1.6, 1.11.1.7
   2 H2O + formaldehyde <-> methanol + hydrogen peroxide  (intracellular)
   Genes: lmo4a_2851
   KEGG R00602

6. Cystathionine L-homocysteine-lyase (deaminating) (MNXR14767_i), EC 4.4.1.8
   H2O + cystathionine <-> homocysteine zwitterion + NH4(+) + pyruvate  (intracellular)
   Genes: lmo4a_1736 or lmo4a_2373
   KEGG R01285

7. 2-Acetolactate pyruvate-lyase (carboxylating) (MNXR56370_i), EC 2.2.1.6
   pyruvate + 2-Hydroxyethyl-ThPP <-> H(+) + 2-acetyllactate + Thiamine diphosphate  (intracellular)
   Genes: lmo4a_2035 or lmo4a_2036 or lmo4a_2057
   KEGG R03050, R04672

8. pyruvate:NAD+ 2-oxidoreductase (CoA-acetylating) (MNXR4132_i), EC 1.2.1.-, 1.2.1.51, 1.2.4.1, 1.8.1.4, 2.3.1.12
   CoA + pyruvate + NAD(+) <-> NADH(2-) + CO(2) + acetyl-CoA(4-)  (intracellular)
   Genes: lmo4a_1061 or lmo4a_1062 or lmo4a_1063 or lmo4a_1064 or lmo4a_1428 or lmo4a_1463 or lmo4a_1974
   KEGG R00209

9. Acetyl-CoA:carbon-dioxide ligase (ADP-forming) (MNXR48676_i), EC 6.4.1.2
   acetyl-CoA(4-) + Carboxybiotin-carboxyl-carrier protein <-> malonyl-CoA(5-) + Holo-[carboxylase]  (intracellular)
   Genes: lmo4a_1413 or lmo4a_1414 or lmo4a_1628 or lmo4a_1629
   KEGG R04386

10. biotin-carboxyl-carrier-protein:carbon-dioxide ligase (ADP-forming) (MNXR48675_i), EC 6.3.4.14
   ATP + bicarbonate + Holo-[carboxylase] <-> Carboxybiotin-carboxyl-carrier protein + ADP + phosphate  (intracellular)
   Genes: lmo4a_1414 or lmo4a_1413 or lmo4a_1628 or lmo4a_1629
   KEGG R04385

11. 3-methyl-2-oxobutanoate:[dihydrolipoyllysine-residue (2-methylpropanoyl)transferase] lipoyllysine 2-oxidoreductase (decarboxylating, acceptor-2-methylpropanoylating) (MNXR48459_i), EC 1.2.4.4
   H(+) + 3-methyl-2-oxobutanoate + Enzyme N6-(lipoyl)lysine <-> CO(2) + [Dihydrolipoyllysine-residue (2-methylpropanoyl)transferase] S-(2-methylpropanoyl)dihydrolipoyllysine  (intracellular)
   Genes: lmo4a_1429 or lmo4a_1430
   KEGG R01701

12. (S)-3-Methyl-2-oxopentanoate:[dihydrolipoyllysine-residue (2-methylpropanoyl)transferase] lipoyllysine 2-oxidoreductase (decarboxylating, acceptor-2-methylpropanoylating) (MNXR48658_i), EC 1.2.4.4
   H(+) + (S)-3-methyl-2-oxovalerate + Enzyme N6-(lipoyl)lysine <-> CO(2) + [Dihydrolipoyllysine-residue (2-methylpropanoyl)transferase] S-(2-methylbutanoyl)dihydrolipoyllysine  (intracellular)
   Genes: lmo4a_1429 or lmo4a_1430
   KEGG R04225

13. 4-methyl-2-oxopentanoate:[dihydrolipoyllysine-residue (2-methylpropanoyl)transferase] lipoyllysine 2-oxidoreductase (decarboxylating, acceptor-2-methylpropanoylating) (MNXR48460_i), EC 1.2.4.4
   H(+) + 4-methyl-2-oxopentanoate + Enzyme N6-(lipoyl)lysine <-> CO(2) + [Dihydrolipoyllysine-residue (2-methylpropanoyl)transferase] S-(3-methylbutanoyl)dihydrolipoyllysine  (intracellular)
   Genes: lmo4a_1429 or lmo4a_1430
   KEGG R01702

14. 2-Oxoglutarate dehydrogenase complex (MNXR595_i), EC 1.2.1.52, 1.2.4.2, 1.8.1.4, 2.3.1.61
   CoA + 2-oxoglutarate + NAD(+) <-> NADH(2-) + CO(2) + succinyl-CoA(5-)  (intracellular)
   Genes: lmo4a_1064 or lmo4a_1428
   KEGG R08549

15. 2-oxoglutarate:[dihydrolipoyllysine-residue succinyltransferase]-lipoyllysine 2-oxidoreductase (decarboxylating, acceptor-succinylating) (MNXR48458_i), EC 1.2.4.2
   2 H(+) + 2-oxoglutarate + Enzyme N6-(lipoyl)lysine <-> CO(2) + [Dihydrolipoyllysine-residue succinyltransferase] S-succinyldihydrolipoyllysine  (intracellular)
   Genes: lmo4a_1064 or lmo4a_1428
   KEGG R01700

16. R09094 (MNXR55423_i)
   H(+) + formate <-> CO(2) + H2  (intracellular)
   Genes: lmo4a_2589
   KEGG R09094

17. RXN-13158.c (MNXR5662_i), EC 1.1.1.85
   NAD(+) + (2R,3S)-3-isopropylmalate(2-) <-> NADH(2-) + CO(2) + 4-methyl-2-oxopentanoate  (intracellular)
   Genes: lmo4a_2039
   KEGG R10052

18. citrate hydroxymutase (MNXR30608_i), EC 4.2.1.3
   isocitrate(3-) <-> citrate  (intracellular)
   Genes: lmo4a_1701
   KEGG R01324

19. 3-isopropylmalate dehydratase (MNXR6217_i), EC 4.2.1.33
   (2S)-2-isopropylmalate(2-) <-> (2R,3S)-3-isopropylmalate(2-)  (intracellular)
   Genes: lmo4a_2040 or lmo4a_2041
   KEGG R10170

20. BIOMASS_REACTION
   glycine + L-tyrosine zwitterion + L-aspartate(1-) + L-lysinium(1+) + L-threonine zwitterion + L-isoleucine zwitterion + L-leucine zwitterion + L-valine zwitterion + L-argininium(1+) + L-asparagine zwitterion + glutamate(1-) + L-glutamine zwitterion + L-proline + L-histidine zwitterion + L-alanine zwitterion + L-serine + L-cysteine zwitterion + L-methionine zwitterion + L-phenylalanine + L-tryptophan zwitterion + AMP + GMP(3-) + CMP + UMP(2-) + dAMP + dGMP(2-) + dCMP(2-) + dTMP + glycogen + ATP -> ADP + phosphate + biomass  (biomass)